One subsystem of Lactobacillus collinoides strain 237 (Tjmoutinho/Lactobacillus), a genome-scale metabolic model of Secundilactobacillus collinoides: 3 reactions and 2 genes.
The model file names no subsystems; reactions are grouped by the subsystem or pathway that their identifiers have in BiGG, VMH, KEGG or MetaCyc, so a group may be only a fragment of its pathway.

reaction | equation | compartment | EC | gene rule | PMID
1D-myo-Inositol 1-phosphate phosphohydrolase | H2O + Inositol 1-phosphate => Phosphate + L-Inositol | cytosol | 3.1.3.25 | 33960_._6_._peg_._2782 | -
1D-myo-Inositol 4-phosphate phosphohydrolase | H2O + Inositol 4-phosphate => Phosphate + L-Inositol | cytosol | 3.1.3.25 | 33960_._6_._peg_._2782 | -
3D-(3,5/4)-Trihydroxycyclohexane-1,2-dione acylhydrolase (decyclizing) | H2O + DKDI => H+ + 5-Deoxy glucuronic acid | cytosol | 3.7.1.-, 3.7.1.22 | 33960_._6_._peg_._3414 | -

Subsystem: Inositol phosphate metabolism